Terpenoid backbone biosynthesis in Zea mays
Subsystem of Saha2011- Genome-scale metabolic network of Zea mays (iRS1563) (LucianaMartins26/DielModels), a genome-scale metabolic model of Zea mays. It holds 36 reactions and 49 genes.
The model file names no subsystems; reactions are grouped by the subsystem or pathway that their identifiers have in BiGG, VMH, KEGG or MetaCyc, so a group may be only a fragment of its pathway.

reaction | equation | compartment | EC | gene rule | PMID
R01123_p_Day: Isopentenyl-diphosphate delta3-delta2-isomerase | Isopentenyl diphosphate Day ⇌ Dimethylallyl diphosphate Day | periplasm Day | - | LOC103630654 [GRMZM2G158901] and LOC100191752 [GRMZM2G130351] and LOC100384853 [GRMZM2G044317] and LOC103626355 [GRMZM2G367857] | -
R04496_c_Day: S-Adenosyl-L-methionine:protein-C-terminal-S-farnesyl-L-cysteine O-methyltransferase | S-Adenosyl-L-methionine Day + Protein C-terminal S-farnesyl-L-cysteine Day ⇌ S-Adenosyl-L-homocysteine Day + Protein C-terminal S-farnesyl-L-cysteine methyl ester Day | cytoplasm Day | - | LOC100280321 [GRMZM2G082185] | -
R01123_p_Night: Isopentenyl-diphosphate delta3-delta2-isomerase | Isopentenyl diphosphate Night ⇌ Dimethylallyl diphosphate Night | periplasm Night | - | - | -
R04496_c_Night: S-Adenosyl-L-methionine:protein-C-terminal-S-farnesyl-L-cysteine O-methyltransferase | Protein C-terminal S-farnesyl-L-cysteine Night + S-Adenosyl-L-methionine Night ⇌ Protein C-terminal S-farnesyl-L-cysteine methyl ester Night + S-Adenosyl-L-homocysteine Night | cytoplasm Night | - | - | -
R01121_c_Day: ATP:(R)-5-diphosphomevalonate carboxy-lyase (adding ATP; isopentenyl-diphosphate-forming); ATP:(R)-5-diphosphomevalonate carboxy-lyase (dehydrating) | ATP Day + (R)-5-Diphosphomevalonate Day → ADP Day + Orthophosphate Day + CO2 Day + Isopentenyl diphosphate Day | cytoplasm Day | - | LOC732811 [GRMZM2G064302] or LOC542316 [GRMZM2G048371] or LOC732811 [GRMZM2G064302] or LOC542316 [GRMZM2G048371] | -
R01123_c_Day: Isopentenyl-diphosphate delta3-delta2-isomerase | Isopentenyl diphosphate Day ⇌ Dimethylallyl diphosphate Day | cytoplasm Day | - | LOC732811 [GRMZM2G064302] or LOC542316 [GRMZM2G048371] | -
R01658_c_Day: Dimethylallyl-diphosphate:isopentenyl-diphosphate dimethylallyltranstransferase | Isopentenyl diphosphate Day + Dimethylallyl diphosphate Day → Diphosphate Day + Geranyl diphosphate Day | cytoplasm Day | - | - | -
R05556_c_Day: Geranylgeranyl diphosphate:Isopentenyl diphosphate geranylgeranyl transferase | Isopentenyl diphosphate Day + trans,trans,cis-Geranylgeranyl diphosphate Day ⇌ Diphosphate Day + Dehydrodolichol diphosphate Day | cytoplasm Day | - | LOC542369 [GRMZM2G088212] or LOC542369 [GRMZM2G088212] or LOC542369 [GRMZM2G088212] | -
R05633_c_Day: CTP: 2-C-Methyl-D-erythritol 4-phosphate cytidylyltransferase | CTP Day + H+ Day + 2-C-Methyl-D-erythritol 4-phosphate Day ⇌ Diphosphate Day + 4-(Cytidine 5'-diphospho)-2-C-methyl-D-erythritol Day | cytoplasm Day | - | LOC100501810 [GRMZM2G062151] or AC209987.4_FG002 [AC209987_DOT_4_FG002] or LOC103635008 [GRMZM2G075161] or LOC100194166 [GRMZM2G159353] or LOC100194166 [GRMZM2G159353] or LOC103636404 [GRMZM2G470442] or LOC103635008 [GRMZM2G075161] or LOC100384722 [GRMZM2G143235] or LOC100194166 [GRMZM2G159353] or LOC100194166 [GRMZM2G159353] or LOC100194166 [GRMZM2G159353] or LOC100194166 [GRMZM2G159353] or LOC100194166 [GRMZM2G159353] or LOC100194166 [GRMZM2G159353] or LOC100194166 [GRMZM2G159353] or LOC100194166 [GRMZM2G159353] or LOC100194166 [GRMZM2G159353] or LOC100194166 [GRMZM2G159353] or LOC100194166 [GRMZM2G159353] or LOC100194166 [GRMZM2G159353] or LOC100194166 [GRMZM2G159353] or LOC100194166 [GRMZM2G159353] or LOC100194166 [GRMZM2G159353] or LOC100193331 [GRMZM2G103773] or LOC100194166 [GRMZM2G159353] or LOC100281654 [GRMZM2G140915] or LOC100194166 [GRMZM2G159353] or LOC100194166 [GRMZM2G159353] or LOC100194166 [GRMZM2G159353] or GRMZM2G058925 or LOC100280087 [GRMZM2G015542] or LOC103635008 [GRMZM2G075161] or LOC103638801 [GRMZM2G013956] or LOC103638801 [GRMZM2G013956] or LOC103632819 [GRMZM2G431288] or GRMZM2G013357 or GRMZM2G013357 or GRMZM2G013357 or GRMZM2G013357 or GRMZM2G013357 or GRMZM2G013357 or GRMZM2G013357 or GRMZM2G013357 or GRMZM2G013357 or LOC100193602 [GRMZM2G057086] or LOC100193602 [GRMZM2G057086] or LOC100272666 [GRMZM2G012391] or LOC100126887 [GRMZM2G167986] or LOC100501739 [GRMZM2G013082] or LOC103635008 [GRMZM2G075161] or LOC103635008 [GRMZM2G075161] or LOC100194166 [GRMZM2G159353] or LOC100194166 [GRMZM2G159353] or LOC100194166 [GRMZM2G159353] or LOC100194166 [GRMZM2G159353] or GRMZM2G013357 or LOC100193331 [GRMZM2G103773] or LOC103635008 [GRMZM2G075161] or LOC100273063 [GRMZM2G070109] or GRMZM2G013357 or LOC100194166 [GRMZM2G159353] or LOC100273463 [GRMZM2G350020] or AC205536.3_FG003 [AC205536_DOT_3_FG003] or LOC100191305 [GRMZM2G004161] or LOC103646156 [GRMZM2G078373] or AC210173.4_FG005 [AC210173_DOT_4_FG005] or LOC100384722 [GRMZM2G143235] or LOC100193331 [GRMZM2G103773] or GRMZM2G012966 | -
R05634_c_Day: ATP:4-(Cytidine 5'-diphospho)-2-C-methyl-D-erythritol", '2-phosphotransferase | ATP Day + 4-(Cytidine 5'-diphospho)-2-C-methyl-D-erythritol Day → ADP Day + 2 H+ Day + 2-Phospho-4-(cytidine 5'-diphospho)-2-C-methyl-D-erythritol Day | cytoplasm Day | - | LOC100283993 [GRMZM2G020295] | -
R02063_c_Day: geranylgeranyl reductase | NADPH Day + 5 H+ Day + Geranylgeranyl diphosphate Day → NADP+ Day + Phytyl diphosphate Day | cytoplasm Day | - | (LOC542261 [GRMZM2G057823] and LOC542261 [GRMZM2G057823] and LOC100272913 [GRMZM2G066024] and LOC100272913 [GRMZM2G066024]) or LOC100272913 [GRMZM2G066024] | -
R02082_c_Day: (R)-Mevalonate:NADP+ oxidoreductase (CoA acylating) | 2 NADPH Day + 27 H+ Day + 9 (S)-3-Hydroxy-3-methylglutaryl-CoA Day → 2 NADP+ Day + 9 CoA Day + 2 (R)-Mevalonate Day | cytoplasm Day | - | LOC100192060 [GRMZM2G051219] | -
R02245_c_Day: ATP:(R)-mevalonate 5-phosphotransferase | 9 ATP Day + 2 (R)-Mevalonate Day → 9 ADP Day + 11 H+ Day + 9 (R)-5-Phosphomevalonate Day | cytoplasm Day | - | LOC103627258 [GRMZM2G451314] | -
R05688_c_Day: 1-Deoxy-D-xylulose-5-phosphate isomeroreductase | NADPH Day + H+ Day + 1-Deoxy-D-xylulose 5-phosphate Day → NADP+ Day + 2-C-Methyl-D-erythritol 4-phosphate Day | cytoplasm Day | - | LOC541911 [GRMZM2G021846] | -
R05884_c_Day: isopentenyl-diphosphate:NAD(P)+ oxidoreductase | NADPH Day + H+ Day + 1-Hydroxy-2-methyl-2-butenyl 4-diphosphate Day → H2O Day + NADP+ Day + Isopentenyl diphosphate Day | cytoplasm Day | - | LOC103650303 [GRMZM2G403313] | -
R02003_c_Day: Geranyl-diphosphate:isopentenyl-diphosphate geranyltrans-transferase | Isopentenyl diphosphate Day + Geranyl diphosphate Day → Diphosphate Day + trans,trans-Farnesyl diphosphate Day | cytoplasm Day | - | LOC100384858 [GRMZM2G153274] | -
R02061_c_Day: trans,trans-Farnesyl-diphosphate:isopentenyl-diphosphate farnesyltranstransferase | Isopentenyl diphosphate Day + trans,trans-Farnesyl diphosphate Day → Diphosphate Day + Geranylgeranyl diphosphate Day | cytoplasm Day | - | LOC100286050 [GRMZM2G089365] or LOC100273196 [GRMZM2G046284] or (LOC542261 [GRMZM2G057823] and LOC542261 [GRMZM2G057823] and LOC100273196 [GRMZM2G046284] and LOC100272913 [GRMZM2G066024]) or LOC100272913 [GRMZM2G066024] | -
R08689_c_Day: (E)-4-hydroxy-3-methylbut-2-en-1-yl-diphosphate:oxidized ferredoxin oxidoreductase (hydrating) | 5 H+ Day + 2 Reduced ferredoxin Day + 5 2-C-Methyl-D-erythritol 2,4-cyclodiphosphate Day ⇌ 5 H2O Day + 2 Oxidized ferredoxin Day + 5 1-Hydroxy-2-methyl-2-butenyl 4-diphosphate Day | cytoplasm Day | - | LOC100191875 [GRMZM2G112728] or LOC100285808 [GRMZM2G097283] or LOC100191875 [GRMZM2G112728] or LOC100192579 [GRMZM2G033219] or LOC100274057 [GRMZM2G178859] | -
R03245_c_Day: ATP:(R)-5-phosphomevalonate phosphotransferase | ATP Day + (R)-5-Phosphomevalonate Day → ADP Day + (R)-5-Diphosphomevalonate Day | cytoplasm Day | - | LOC100283478 [GRMZM2G083102] and LOC100283478 [GRMZM2G083102] and LOC100274365 [GRMZM2G026807] | -
R05637_c_Day: 2-Phospho-4-(cytidine 5'-diphospho)-2-C-methyl-D-erythritol", 'CMP-lyase (cyclizing) | 2-Phospho-4-(cytidine 5'-diphospho)-2-C-methyl-D-erythritol Day ⇌ CMP Day + 2-C-Methyl-D-erythritol 2,4-cyclodiphosphate Day | cytoplasm Day | - | LOC100282748 [GRMZM2G130440] | -
R01121_c_Night: ATP:(R)-5-diphosphomevalonate carboxy-lyase (adding ATP; isopentenyl-diphosphate-forming); ATP:(R)-5-diphosphomevalonate carboxy-lyase (dehydrating) | (R)-5-Diphosphomevalonate Night + ATP Night → Isopentenyl diphosphate Night + ADP Night + Orthophosphate Night + CO2 Night | cytoplasm Night | - | - | -
R01123_c_Night: Isopentenyl-diphosphate delta3-delta2-isomerase | Isopentenyl diphosphate Night ⇌ Dimethylallyl diphosphate Night | cytoplasm Night | - | - | -
R01658_c_Night: Dimethylallyl-diphosphate:isopentenyl-diphosphate dimethylallyltranstransferase | Isopentenyl diphosphate Night + Dimethylallyl diphosphate Night → Geranyl diphosphate Night + Diphosphate Night | cytoplasm Night | - | - | -
R05556_c_Night: Geranylgeranyl diphosphate:Isopentenyl diphosphate geranylgeranyl transferase | Isopentenyl diphosphate Night + trans,trans,cis-Geranylgeranyl diphosphate Night ⇌ Dehydrodolichol diphosphate Night + Diphosphate Night | cytoplasm Night | - | - | -
R05633_c_Night: CTP: 2-C-Methyl-D-erythritol 4-phosphate cytidylyltransferase | 2-C-Methyl-D-erythritol 4-phosphate Night + CTP Night + H+ Night ⇌ 4-(Cytidine 5'-diphospho)-2-C-methyl-D-erythritol Night + Diphosphate Night | cytoplasm Night | - | - | -
R05634_c_Night: ATP:4-(Cytidine 5'-diphospho)-2-C-methyl-D-erythritol", '2-phosphotransferase | ATP Night + 4-(Cytidine 5'-diphospho)-2-C-methyl-D-erythritol Night → 2-Phospho-4-(cytidine 5'-diphospho)-2-C-methyl-D-erythritol Night + ADP Night + 2 H+ Night | cytoplasm Night | - | - | -
R02063_c_Night: geranylgeranyl reductase | NADPH Night + 5 H+ Night + Geranylgeranyl diphosphate Night → Phytyl diphosphate Night + NADP+ Night | cytoplasm Night | - | - | -
R02082_c_Night: (R)-Mevalonate:NADP+ oxidoreductase (CoA acylating) | 2 NADPH Night + 27 H+ Night + 9 (S)-3-Hydroxy-3-methylglutaryl-CoA Night → 2 (R)-Mevalonate Night + 2 NADP+ Night + 9 CoA Night | cytoplasm Night | - | - | -
R02245_c_Night: ATP:(R)-mevalonate 5-phosphotransferase | 9 ATP Night + 2 (R)-Mevalonate Night → 9 (R)-5-Phosphomevalonate Night + 9 ADP Night + 11 H+ Night | cytoplasm Night | - | - | -
R05688_c_Night: 1-Deoxy-D-xylulose-5-phosphate isomeroreductase | NADPH Night + H+ Night + 1-Deoxy-D-xylulose 5-phosphate Night → NADP+ Night + 2-C-Methyl-D-erythritol 4-phosphate Night | cytoplasm Night | - | - | -
R05884_c_Night: isopentenyl-diphosphate:NAD(P)+ oxidoreductase | NADPH Night + H+ Night + 1-Hydroxy-2-methyl-2-butenyl 4-diphosphate Night → H2O Night + NADP+ Night + Isopentenyl diphosphate Night | cytoplasm Night | - | - | -
R02003_c_Night: Geranyl-diphosphate:isopentenyl-diphosphate geranyltrans-transferase | Isopentenyl diphosphate Night + Geranyl diphosphate Night → Diphosphate Night + trans,trans-Farnesyl diphosphate Night | cytoplasm Night | - | - | -
R02061_c_Night: trans,trans-Farnesyl-diphosphate:isopentenyl-diphosphate farnesyltranstransferase | Isopentenyl diphosphate Night + trans,trans-Farnesyl diphosphate Night → Geranylgeranyl diphosphate Night + Diphosphate Night | cytoplasm Night | - | - | -
R08689_c_Night: (E)-4-hydroxy-3-methylbut-2-en-1-yl-diphosphate:oxidized ferredoxin oxidoreductase (hydrating) | 5 H+ Night + 2 Reduced ferredoxin Night + 5 2-C-Methyl-D-erythritol 2,4-cyclodiphosphate Night ⇌ 5 H2O Night + 2 Oxidized ferredoxin Night + 5 1-Hydroxy-2-methyl-2-butenyl 4-diphosphate Night | cytoplasm Night | - | - | -
R03245_c_Night: ATP:(R)-5-phosphomevalonate phosphotransferase | ATP Night + (R)-5-Phosphomevalonate Night → ADP Night + (R)-5-Diphosphomevalonate Night | cytoplasm Night | - | - | -
R05637_c_Night: 2-Phospho-4-(cytidine 5'-diphospho)-2-C-methyl-D-erythritol", 'CMP-lyase (cyclizing) | 2-Phospho-4-(cytidine 5'-diphospho)-2-C-methyl-D-erythritol Night ⇌ 2-C-Methyl-D-erythritol 2,4-cyclodiphosphate Night + CMP Night | cytoplasm Night | - | - | -